M1_S149.asm1 (Gibbons-Lab/2023_cdiff_venturelli): Galactose metabolism
Organism: an organism or community that the file does not name
6 reactions and 8 genes.
The model file names no subsystems; reactions are grouped by the subsystem or pathway that their identifiers have in BiGG, VMH, KEGG or MetaCyc, so a group may be only a fragment of its pathway.

reaction | equation | compartment | EC | gene rule | PMID
GAL6PI: Galactose-6-phosphate isomerase | D-Galactose 6-phosphate ⇌ D-Tagatose 6-phosphate | cytosol | - | M1_S149_k141_175_208 and M1_S149_k141_81_65 | -
CT6PT | CTP + D-Tagatose 6-phosphate → CDP + H+ + D-Tagatose 1,6-biphosphate | cytosol | - | M1_S149_k141_23_6 or M1_S149_k141_75_96 | -
IT6PT | ITP + D-Tagatose 6-phosphate → H+ + IDP + D-Tagatose 1,6-biphosphate | cytosol | - | M1_S149_k141_171_36 or M1_S149_k141_81_36 | -
UT6PT | D-Tagatose 6-phosphate + UTP → H+ + D-Tagatose 1,6-biphosphate + UDP | cytosol | - | M1_S149_k141_23_6 or M1_S149_k141_75_96 | -
GALM2: Aldose 1-epimerase (galactose) | Beta D-Galactose → D-Galactose | cytosol | 5.1.3.3 | M1_S149_k141_81_25 | -
GALT: Galactose 1 phosphate uridylyltransferase | Alpha-D-Galactose 1-phosphate + H+ + UTP ⇌ Diphosphate + UDPgalactose | cytosol | 2.7.7.10, 2.7.7.64 | M1_S149_k141_92_19 | -

Genes: M1_S149_k141_23_6, M1_S149_k141_75_96, M1_S149_k141_175_208, M1_S149_k141_81_65, M1_S149_k141_81_25, M1_S149_k141_92_19, M1_S149_k141_171_36, M1_S149_k141_81_36